# Sulfur cycle - Phaeobacter bryozoorum
KEGG pathway pbrz01320
Organism: Phaeobacter bryozoorum (Prokaryotes > Bacteria > Alphaproteobacteria > Phaeobacter)
Derived from the reference map by orthology, which does not show that the pathway is active here.
Only part of this genome's gene assignments is listed here.
Class: Pathway map

Reactions:
* Thiosulfate => Sulfate. Thiosulfate + 5 H2O + 8 Ferricytochrome c <=> 2 Sulfate + 8 Ferrocytochrome c + 10 H+ (R10151). Catalysed by sulfane dehydrogenase subunit SoxC: soxC (ACEQPH_12075); sulfur-oxidizing protein SoxY: soxY (ACEQPH_12095); sulfur-oxidizing protein SoxZ: soxZ (ACEQPH_12090).
